Purine metabolism in Fenollaria massiliensis (metagenomic species pangenome msp_1457)
Subsystem of Gut microbiome atlas model msp_1457, a genome-scale metabolic model of Fenollaria massiliensis (metagenomic species pangenome msp_1457). It holds 55 reactions.
The model file names no subsystems; reactions are grouped by the subsystem or pathway that their identifiers have in BiGG, VMH, KEGG or MetaCyc, so a group may be only a fragment of its pathway.

1. ATP phosphohydrolase (protein-secreting) (rxn00062), EC 3.6.1.3, 3.6.1.5, 3.6.1.8, 3.6.1.15, 3.6.3.1, 3.6.3.2, 3.6.3.3, 3.6.3.4, 3.6.3.5, 3.6.3.6, 3.6.3.7, 3.6.3.8, 3.6.3.9, 3.6.3.10, 3.6.3.11, 3.6.3.12, 3.6.3.14, 3.6.3.15, 3.6.3.16, 3.6.3.17, 3.6.3.18, 3.6.3.19, 3.6.3.20, 3.6.3.21, 3.6.3.22, 3.6.3.23, 3.6.3.24, 3.6.3.25, 3.6.3.26, 3.6.3.27, 3.6.3.28, 3.6.3.29, 3.6.3.30, 3.6.3.31, 3.6.3.32, 3.6.3.33, 3.6.3.34, 3.6.3.35, 3.6.3.36, 3.6.3.37, 3.6.3.38, 3.6.3.39, 3.6.3.40, 3.6.3.41, 3.6.3.42, 3.6.3.43, 3.6.3.44, 3.6.3.46, 3.6.3.47, 3.6.3.48, 3.6.3.49, 3.6.3.50, 3.6.3.51, 3.6.3.52, 3.6.3.53, 3.6.4.1, 3.6.4.2, 3.6.4.3, 3.6.4.4, 3.6.4.5, 3.6.4.6, 3.6.4.7, 3.6.4.8, 3.6.4.9, 3.6.4.10, 3.6.4.11, 3.6.1.-
   H2O + ATP -> ADP + Phosphate + H+  (cytosol)

2. ATP pyrophosphate-lyase (cyclizing) (rxn00065), EC 4.6.1.1
   ATP -> PPi + cAMP  (cytosol)

3. ATP:AMP phosphotransferase (rxn00097), EC 2.7.4.3
   ATP + AMP <-> 2 ADP  (cytosol)

4. ATP:carbamate phosphotransferase (rxn00114), EC 2.7.2.2
   ATP + CO2 + NH3 <-> ADP + H+ + Carbamoylphosphate  (cytosol)

5. Adenosine 5'-monophosphate phosphohydrolase (rxn00132), EC 3.1.3.5, 3.1.3.5
   H2O + AMP -> Phosphate + H+ + Adenosine  (cytosol)

6. Adenosine:orthophosphate ribosyltransferase (rxn01138), EC 2.4.2.1
   Phosphate + H+ + Adenosine <-> Adenine + Ribose 1-phosphate  (cytosol)

7. AMP:pyrophosphate phosphoribosyltransferase (rxn00139), EC 2.4.2.7, 2.4.2.8
   PRPP + Adenine -> PPi + AMP  (cytosol)

8. Deoxyadenosine:orthophosphate ribosyltransferase (rxn01859), EC 2.4.2.1, 2.4.2.4
   Phosphate + H+ + Deoxyadenosine <-> Adenine + deoxyribose-1-phosphate  (cytosol)

9. Deoxyguanosine:orthophosphate ribosyltransferase (rxn01446), EC 2.4.2.1, 2.4.2.4
   Phosphate + H+ + Deoxyguanosine <-> Guanine + deoxyribose-1-phosphate  (cytosol)

10. GMP:pyrophosphate phosphoribosyltransferase (rxn00915), EC 2.4.2.7, 2.4.2.8, 2.4.2.22
   PRPP + Guanine -> PPi + GMP  (cytosol)

11. ATP:(d)GMP phosphotransferase (rxn00239), EC 2.7.4.8
   ATP + GMP <-> ADP + GDP  (cytosol)

12. Guanosine 5'-monophosphate phosphohydrolase (rxn00913), EC 3.1.3.5, 3.1.3.5
   H2O + GMP -> Phosphate + H+ + Guanosine  (cytosol)

13. guanosine:orthophosphate ribosyltransferase (rxn01548), EC 2.4.2.1, 2.4.2.15
   Phosphate + H+ + Guanosine <-> Guanine + Ribose 1-phosphate  (cytosol)

14. inosine:orthophosphate ribosyltransferase (rxn01358), EC 2.4.2.1, 2.4.2.15
   Phosphate + H+ + Inosine <-> HYXN + Ribose 1-phosphate  (cytosol)

15. IMP:pyrophosphate phosphoribosyltransferase (rxn00836), EC 2.4.2.8
   PRPP + HYXN -> PPi + IMP  (cytosol)

16. Inosine 5'-monophosphate phosphohydrolase (rxn00831), EC 3.1.3.5, 3.1.3.5
   H2O + IMP -> Phosphate + H+ + Inosine  (cytosol)

17. IMP 1,2-hydrolase (decyclizing) (rxn00832), EC 3.5.4.10
   H2O + IMP <-> FAICAR  (cytosol)

18. IMP:NAD+ oxidoreductase (rxn00834), EC 1.1.1.205
   H2O + NAD + IMP <-> NADH + H+ + XMP  (cytosol)

19. Xanthosine-5'-phosphate:ammonia ligase (AMP-forming) (rxn00916), EC 6.3.4.1, 6.3.5.2
   ATP + NH3 + XMP <-> PPi + AMP + H+ + GMP  (cytosol)

20. Xanthosine-5'-phosphate:L-glutamine amido-ligase (AMP-forming) (rxn00917), EC 6.3.5.2
   H2O + ATP + L-Glutamine + XMP -> PPi + AMP + L-Glutamate + H+ + GMP  (cytosol)

21. Xanthosine 5'-phosphate phosphohydrolase (rxn01961), EC 3.1.3.5, 3.1.3.5
   H2O + XMP -> Phosphate + H+ + Xanthosine  (cytosol)

22. Xanthosine:orthophosphate ribosyltransferase (rxn01649), EC 2.4.2.1
   Phosphate + H+ + Xanthosine <-> XAN + Ribose 1-phosphate  (cytosol)

23. XMP:pyrophosphate phosphoribosyltransferase (rxn01544), EC 2.4.2.22, 2.4.2.8
   PRPP + XAN -> PPi + XMP  (cytosol)

24. IMP:L-aspartate ligase (GDP-forming) (rxn00838), EC 6.3.4.4
   GTP + L-Aspartate + IMP <-> Phosphate + GDP + 2 H+ + Adenylosuccinate  (cytosol)

25. N6-(1,2-Dicarboxyethyl)AMP AMP-lyase (rxn00800), EC 4.3.2.2
   Adenylosuccinate <-> AMP + Fumarate  (cytosol)

26. 1-(5'-Phosphoribosyl)-5-amino-4-(N-succinocarboxamide)-imidazole (rxn03136), EC 4.3.2.2
   SAICAR <-> Fumarate + AICAR  (cytosol)

27. 10-Formyltetrahydrofolate:5'-phosphoribosyl-5-amino-4- (rxn03137), EC 2.1.2.3
   10-Formyltetrahydrofolate + AICAR -> Tetrahydrofolate + FAICAR  (cytosol)

28. Deoxyinosine:orthophosphate ribosyltransferase (rxn01985), EC 2.4.2.1, 2.4.2.4
   Phosphate + H+ + Deoxyinosine <-> HYXN + deoxyribose-1-phosphate  (cytosol)

29. Guanosine 5'-triphosphate pyrophosphohydrolase (rxn00301), EC 3.6.1.8, 3.6.1.19
   H2O + GTP -> PPi + GMP  (cytosol)

30. ATP:GTP 3'-pyrophosphotransferase (rxn00303), EC 2.7.6.5
   ATP + GTP -> AMP + Guanosine 5'-triphosphate,3'-diphosphate  (cytosol)

31. Guanosine 3'-diphosphate 5'-triphosphate 5'-phosphohydrolase (rxn02449), EC 3.6.1.11, 3.6.1.40
   H2O + Guanosine 5'-triphosphate,3'-diphosphate -> Phosphate + H+ + Guanosine 3',5'-bis(diphosphate)  (cytosol)

32. GTP:pyruvate O2-phosphotransferase (rxn00304), EC 2.7.1.40
   GDP + Phosphoenolpyruvate -> Pyruvate + GTP  (cytosol)

33. GTP pyrophosphate-lyase (cyclizing) (rxn00307), EC 4.6.1.1, 4.6.1.2
   GTP -> PPi + cGMP  (cytosol)

34. Inosine 5'-triphosphate pyrophosphohydrolase (rxn00514), EC 3.6.1.8, 3.6.1.19
   H2O + ITP -> PPi + IMP  (cytosol)

35. ADPribose ribophosphohydrolase (rxn00775), EC 3.6.1.13
   H2O + ADPribose -> AMP + ribose-5-phosphate  (cytosol)

36. 5-Phosphoribosylamine:pyrophosphate phosphoribosyltransferase (rxn00790), EC 2.4.2.14
   H2O + L-Glutamine + PRPP -> PPi + L-Glutamate + 5-Phosphoribosylamine  (cytosol)

37. 5-Phospho-D-ribosylamine:glycine ligase (ADP-forming) (rxn02895), EC 6.3.4.13
   ATP + Glycine + 5-Phosphoribosylamine -> ADP + Phosphate + H+ + GAR  (cytosol)

38. 10-Formyltetrahydrofolate:5'-phosphoribosylglycinamide (rxn03004), EC 2.1.2.2
   10-Formyltetrahydrofolate + GAR -> H+ + Tetrahydrofolate + N-Formyl-GAR  (cytosol)

39. 5'-Phosphoribosylformylglycinamide:L-glutamine amido-ligase (rxn03084), EC 6.3.5.3
   H2O + ATP + L-Glutamine + N-Formyl-GAR -> ADP + Phosphate + L-Glutamate + H+ + 5'-Phosphoribosylformylglycinamidine  (cytosol)

40. 2-(Formamido)-N1-(5-phosphoribosyl)acetamidine cyclo-ligase (rxn02937), EC 6.3.3.1
   ATP + 5'-Phosphoribosylformylglycinamidine <-> ADP + Phosphate + H+ + AIR  (cytosol)

41. XTP pyrophosphohydrolase (rxn01962), EC 3.6.1.19
   H2O + XTP -> PPi + XMP  (cytosol)

42. 2'-Deoxyinosine-5'-triphosphate pyrophosphohydrolase (rxn02518), EC 3.6.1.19
   H2O + dITP -> PPi + dIMP  (cytosol)

43. 2',3'-Cyclic AMP 3'-nucleotidohydrolase (rxn02521), EC 3.1.4.16
   H2O + 2',3'-Cyclic AMP -> 3'-AMP  (cytosol)

44. 3'-Adenosine monophosphate phosphohydrolase (rxn01139), EC 3.1.3.6
   H2O + 3'-AMP -> Phosphate + H+ + Adenosine  (cytosol)

45. 1-(5-Phosphoribosyl)-5-amino-4-carboxyimidazole:L-aspartate ligase (rxn03147), EC 6.3.2.6
   ATP + L-Aspartate + 5'-Phosphoribosyl-4-carboxy-5-aminoimidazole -> ADP + Phosphate + 2 H+ + SAICAR  (cytosol)

46. 2',3'-Cyclic GMP 3'-nucleotidohydrolase (rxn03483), EC 3.1.4.16
   H2O + 2',3'-Cyclic GMP -> Gp  (cytosol)

47. Guanosine 3'-phosphate phosphohydrolase (rxn01549), EC 3.1.3.6
   H2O + Gp -> Phosphate + H+ + Guanosine  (cytosol)

48. 5-carboxyamino-1-(5-phospho-D-ribosyl)imidazole carboxymutase (rxn05115), EC 5.4.99.18
   5'-Phosphoribosyl-4-carboxy-5-aminoimidazole -> H+ + 5-phosphoribosyl-5-carboxyaminoimidazole  (cytosol)

49. Ribonucleotide reductase: GDP (rxn05233), EC 1.17.4.1
   GDP + trdrd -> H2O + dGDP + trdox  (cytosol)

50. dATP:pyruvate O2-phosphotransferase (rxn01354), EC 2.7.1.40
   Phosphoenolpyruvate + dGDP -> Pyruvate + dGTP  (cytosol)

51. 2'-Deoxyguanosine 5'-triphosphate pyrophosphohydrolase (rxn01351), EC 3.6.1.19
   H2O + dGTP -> PPi + dGMP  (cytosol)

52. 2'-Deoxyguanosine 5'-monophosphate phosphohydrolase (rxn01445), EC 3.1.3.5, 3.1.3.5
   H2O + dGMP -> Phosphate + H+ + Deoxyguanosine  (cytosol)

53. dGTP triphosphohydrolase (rxn01352), EC 3.1.5.1
   H+ + Deoxyguanosine + Triphosphate -> H2O + dGTP  (cytosol)

54. ATP:(d)GMP phosphotransferase (rxn01509), EC 2.7.4.12, 2.7.4.8
   ATP + dGMP <-> ADP + dGDP  (cytosol)

55. Ribonucleotide reductase: GTP (rxn05234), EC 1.17.4.2
   GTP + trdrd -> H2O + dGTP + trdox  (cytosol)